AA2 (Toepfer-Lab/C7-maize-syncom): PHAs Metabolism
Organism: an organism or community that the file does not name
74 reactions and 2 genes.
The model file names no subsystems; reactions are grouped by the subsystem or pathway that their identifiers have in BiGG, VMH, KEGG or MetaCyc, so a group may be only a fragment of its pathway.

reaction | equation | compartment | EC | gene rule | PMID
3HAACOAT140: 3 Hydroxyacyl ACPCoA Transacylase | (R)-3-Hydroxytetradecanoyl-[acyl-carrier protein] + Coenzyme A <-> Acyl carrier protein + (R)-3-hydroxytetradecanoyl-coa | cytosol | - | - | -
RECOAH6: 3 hydroxyacyl Coa dehydratase   3R  3 hydroxytetradecanoyl CoA | (R)-3-hydroxytetradecanoyl-coa <-> H2O + Trans-Tetradec-2-enoyl-CoA | cytosol | - | WP_007876322.1 | -
RHACOAE140: R hydroxy acyl CoA thioesterase  C140 | (R)-3-hydroxytetradecanoyl-coa + H2O -> 3 Hydroxytetradecanoic acid + Coenzyme A + H+ | cytosol | - | WP_079212414.1 | -
ACSPHAC140: R 3 Hydroxyacid Acyl CoA Synthetase  C140 | 3 Hydroxytetradecanoic acid + ATP + Coenzyme A -> (R)-3-hydroxytetradecanoyl-coa + AMP + Diphosphate | cytosol | - | - | -
HATBH: 3 Hydroxy 4 Acetylthiobutanoyl CoA Hydrolase | 3 Hydroxy 4 acetylthiobutanyl CoA + H2O -> 3 Hydroxy 4 acetylthiobutanoic acid + Coenzyme A + H+ | cytosol | - | WP_079212414.1 | -
RHACOAR101: 3R  3 Hydroxyacyl CoANADP oxidoreductase | 3 oxo 4Z decenoyl CoA + H+ + Nicotinamide adenine dinucleotide phosphate - reduced <-> 3 Hydroxy 4Z decenoyl CoA + Nicotinamide adenine dinucleotide phosphate | cytosol | - | - | -
RECOAH26: 3 hydroxyacyl Coa dehydratase   R  3 hydroxy  4Z  decenyl CoA | 3 Hydroxy 4Z decenoyl CoA <-> 2 trans 4 cis decadienoyl CoA + H2O | cytosol | - | WP_007876322.1 | -
RHACOAEP101: R hydroxy phenyl acyl CoA thioesterase  C101 | 3 Hydroxy 4Z decenoyl CoA + H2O -> 3 Hydroxy 4Z decenic acid + Coenzyme A + H+ | cytosol | - | WP_079212414.1 | -
ACSPHAC100: R 3 Hydroxyacid Acyl CoA Synthetase  C100 | 3 hydroxydecanoic acid + ATP + Coenzyme A -> (R)-Hydroxydecanoyl-CoA + AMP + Diphosphate | cytosol | - | - | -
RECOAH4: 3 hydroxyacyl Coa dehydratase   3R  3 hydroxydecanoyl CoA | (R)-Hydroxydecanoyl-CoA <-> Trans-Dec-2-enoyl-CoA + H2O | cytosol | - | WP_007876322.1 | -
RHACOAE100: R hydroxy acyl CoA thioesterase  C100 | (R)-Hydroxydecanoyl-CoA + H2O -> 3 hydroxydecanoic acid + Coenzyme A + H+ | cytosol | - | WP_079212414.1 | -
ACSPHAC120: R 3 Hydroxyacid Acyl CoA Synthetase  C120 | 3 Hydroxydodecanoic acid + ATP + Coenzyme A -> (R)-3-Hydroxydodecanoyl-CoA + AMP + Diphosphate | cytosol | - | - | -
RECOAH5: 3 hydroxyacyl Coa dehydratase   3R  3 hydroxydodecanoyl CoA | (R)-3-Hydroxydodecanoyl-CoA <-> H2O + Trans-Dodec-2-enoyl-CoA | cytosol | - | WP_007876322.1 | -
RHACOAE120: R hydroxy acyl CoA thioesterase  C120 | (R)-3-Hydroxydodecanoyl-CoA + H2O -> 3 Hydroxydodecanoic acid + Coenzyme A + H+ | cytosol | - | WP_079212414.1 | -
ACSPHAC121: R 3 Hydroxyacid Acyl CoA Synthetase  C121 | 3 Hydroxydodecanoic 5 en acid + ATP + Coenzyme A -> (R)-Hydroxydodecanoyl-5-en-CoA + AMP + Diphosphate | cytosol | - | - | -
RECOAH22: 3 hydroxyacyl Coa dehydratase   3R  3 hydroxy  5Z  dodedecenyl CoA | (R)-Hydroxydodecanoyl-5-en-CoA <-> Trans cis dodedeca 2 5 dienoyl CoA + H2O | cytosol | - | WP_007876322.1 | -
RHACOAE121: R hydroxy acyl CoA thioesterase  C121 | (R)-Hydroxydodecanoyl-5-en-CoA + H2O -> 3 Hydroxydodecanoic 5 en acid + Coenzyme A + H+ | cytosol | - | WP_079212414.1 | -
ACSPHAC121d6: R 3 Hydroxyacid Acyl CoA Synthetase  C121d6 | 3 Hydroxydodecanoic 6 en acid + ATP + Coenzyme A -> 3 hydroxy 6Z dodedecenyl CoA + AMP + Diphosphate | cytosol | - | - | -
RECOAH25: 3 hydroxyacyl Coa dehydratase   R  3 hydroxy  6Z  dodedecenyl CoA | 3 hydroxy 6Z dodedecenyl CoA <-> Trans cis dodedec 2 6 dienoyl CoA + H2O | cytosol | - | WP_007876322.1 | -
RHACOAE121d6: R hydroxy acyl CoA thioesterase  C121d6 | 3 hydroxy 6Z dodedecenyl CoA + H2O -> 3 Hydroxydodecanoic 6 en acid + Coenzyme A + H+ | cytosol | - | WP_079212414.1 | -
ACSPHAC141: R 3 Hydroxyacid Acyl CoA Synthetase  C141 | 3 hydroxy cis myristol 7 en + ATP + Coenzyme A -> (R)-3-hydroxy-cis-myristol-7-eoyl-CoA + AMP + Diphosphate | cytosol | - | - | -
RECOAH21: 3 hydroxyacyl Coa dehydratase   3R  3 hydroxy  7Z  tetradecenyl CoA | (R)-3-hydroxy-cis-myristol-7-eoyl-CoA <-> H2O + Trans cis tetradeca 2 7 dienoyl CoA | cytosol | - | WP_007876322.1 | -
RHACOAE141: R hydroxy acyl CoA thioesterase  C141 | (R)-3-hydroxy-cis-myristol-7-eoyl-CoA + H2O -> 3 hydroxy cis myristol 7 en + Coenzyme A + H+ | cytosol | - | WP_079212414.1 | -
ACSPHAC141d5: R 3 Hydroxyacid Acyl CoA Synthetase  C141 | 3 hydroxy 5Z tetradecenic acid + ATP + Coenzyme A -> 3 hydroxy 5Z tetradecenyl CoA + AMP + Diphosphate | cytosol | - | - | -
RECOAH23: 3 hydroxyacyl Coa dehydratase   3R  3 hydroxy  5Z  tetradecenyl CoA | 3 hydroxy 5Z tetradecenyl CoA <-> H2O + Trans cis tetradeca 2 5 dienoyl CoA | cytosol | - | WP_007876322.1 | -
RHACOAE141d5: R hydroxy acyl CoA thioesterase  C141 | 3 hydroxy 5Z tetradecenyl CoA + H2O -> 3 hydroxy 5Z tetradecenic acid + Coenzyme A + H+ | cytosol | - | WP_079212414.1 | -
ACSPHAC142: R 3 Hydroxyacid Acyl CoA Synthetase  C142 | 3 hydroxy 5Z 8Z tetradecedienic acid + ATP + Coenzyme A -> 3 hydroxy 5Z 8Z tetradecedienyl CoA + AMP + Diphosphate | cytosol | - | - | -
RECOAH24: 3 hydroxyacyl Coa dehydratase   3R  3 hydroxy 5Z 8Z  tetradecedienyl CoA | 3 hydroxy 5Z 8Z tetradecedienyl CoA <-> H2O + Trans cis cis tetradec 2 5 8 trienoyl CoA | cytosol | - | WP_007876322.1 | -
RHACOAE142: R hydroxy acyl CoA thioesterase  C142 | 3 hydroxy 5Z 8Z tetradecedienyl CoA + H2O -> 3 hydroxy 5Z 8Z tetradecedienic acid + Coenzyme A + H+ | cytosol | - | WP_079212414.1 | -
ACSPHAC160: R 3 Hydroxyacid Acyl CoA Synthetase  C160 | 3 Hydroxyhexadecanoic acid + ATP + Coenzyme A -> 3 Hydroxyhexadecanoyl CoA + AMP + Diphosphate | cytosol | - | - | -
RECOAH7: 3 hydroxyacyl Coa dehydratase   3R  3 hydroxyhexadecanoyl CoA | 3 Hydroxyhexadecanoyl CoA <-> H2O + Trans-Hexadec-2-enoyl-CoA | cytosol | - | WP_007876322.1 | -
RHACOAE160: R hydroxy acyl CoA thioesterase  C160 | 3 Hydroxyhexadecanoyl CoA + H2O -> 3 Hydroxyhexadecanoic acid + Coenzyme A + H+ | cytosol | - | WP_079212414.1 | -
ACSPHAC50: R 3 Hydroxyacid Acyl CoA Synthetase  C50 | 3 Hydroxypentanoic acid + ATP + Coenzyme A -> 3 Hydroxpypentoyl CoA + AMP + Diphosphate | cytosol | - | - | -
RECOAH8: 3 hydroxyacyl Coa dehydratase   3R  3 hydroxypentanoyl CoA | 3 Hydroxpypentoyl CoA <-> H2O + Pent-2-enoyl-CoA | cytosol | - | WP_007876322.1 | -
RHACOAE50: R hydroxy acyl CoA thioesterase  C50 | 3 Hydroxpypentoyl CoA + H2O -> 3 Hydroxypentanoic acid + Coenzyme A + H+ | cytosol | - | WP_079212414.1 | -
ACSPHAC60: R 3 Hydroxyacid Acyl CoA Synthetase  C60 | 3 hydroxyhexanoic acid + ATP + Coenzyme A -> (R)-Hydroxyhexanoyl-CoA + AMP + Diphosphate | cytosol | - | - | -
RECOAH2: 3 hydroxyacyl Coa dehydratase   3R  3 hydroxyhexanoyl CoA | (R)-Hydroxyhexanoyl-CoA <-> H2O + Trans-Hex-2-enoyl-CoA | cytosol | - | WP_007876322.1 | -
RHACOAE60: R hydroxy acyl CoA thioesterase  C60 | (R)-Hydroxyhexanoyl-CoA + H2O -> 3 hydroxyhexanoic acid + Coenzyme A + H+ | cytosol | - | WP_079212414.1 | -
ACSPHAC70: R 3 Hydroxyacid Acyl CoA Synthetase  C70 | 3 hydroxyheptanoic acid + ATP + Coenzyme A -> 3 Hydroxyheptanoyl CoA + AMP + Diphosphate | cytosol | - | - | -
RECOAH9: 3 hydroxyacyl Coa dehydratase   3R  3 hydroxyheptanoyl CoA | 3 Hydroxyheptanoyl CoA <-> H2O + Hep 2 enoyl CoA | cytosol | - | WP_007876322.1 | -
RHACOAE70: R hydroxy acyl CoA thioesterase  C70 | 3 Hydroxyheptanoyl CoA + H2O -> 3 hydroxyheptanoic acid + Coenzyme A + H+ | cytosol | - | WP_079212414.1 | -
ACSPHAC80: R 3 Hydroxyacid Acyl CoA Synthetase  C80 | 3 hydroxyoctanoic acid + ATP + Coenzyme A -> (R)-Hydroxyoctanoyl-CoA + AMP + Diphosphate | cytosol | - | - | -
RECOAH3: 3 hydroxyacyl Coa dehydratase   3R  3 hydroxyoctanoyl CoA | (R)-Hydroxyoctanoyl-CoA <-> H2O + Trans-Oct-2-enoyl-CoA | cytosol | - | WP_007876322.1 | -
RHACOAE80: R hydroxy acyl CoA thioesterase  C80 | (R)-Hydroxyoctanoyl-CoA + H2O -> 3 hydroxyoctanoic acid + Coenzyme A + H+ | cytosol | - | WP_079212414.1 | -
ACSPHAC90: R 3 Hydroxyacid Acyl CoA Synthetase  C90 | 3 hydroxynonanoic acid + ATP + Coenzyme A -> 3 Hydroxynonanoyl CoA + AMP + Diphosphate | cytosol | - | - | -
RECOAH10: 3 hydroxyacyl Coa dehydratase   3R  3 hydroxynonanoyl CoA | 3 Hydroxynonanoyl CoA <-> H2O + Nona 2 enoyl CoA | cytosol | - | WP_007876322.1 | -
RHACOAE90: R hydroxy acyl CoA thioesterase  C90 | 3 Hydroxynonanoyl CoA + H2O -> 3 hydroxynonanoic acid + Coenzyme A + H+ | cytosol | - | WP_079212414.1 | -
ACSPHACP100: R 3 Hydroxyacid Acyl CoA Synthetase  Phenyl C100 | 3 Hydroxy 10 phenyldecanoic acid + ATP + Coenzyme A -> 3 Hydroxyphenyldecanoyl CoA + AMP + Diphosphate | cytosol | - | - | -
RECOAH11: 3 hydroxyacyl Coa dehydratase   3R  3 hydroxyphenyldecanoyl CoA | 3 Hydroxyphenyldecanoyl CoA <-> H2O + Phenyl deca 2 enoyl CoA | cytosol | - | WP_007876322.1 | -
RHACOAEP100: R hydroxy phenyl acyl CoA thioesterase  Phenyl C100 | 3 Hydroxyphenyldecanoyl CoA + H2O -> 3 Hydroxy 10 phenyldecanoic acid + Coenzyme A + H+ | cytosol | - | WP_079212414.1 | -
ACSPHACP40: R 3 Hydroxyacid Acyl CoA Synthetase  Phenyl C40 | 3 Hydroxyphenylbutanoic acid + ATP + Coenzyme A -> 3 Hydroxyphenylbutanoyl CoA + AMP + Diphosphate | cytosol | - | - | -
RECOAH17: 3 hydroxyacyl Coa dehydratase   3R  3 hydroxyphenylbutanoyl CoA | 3 Hydroxyphenylbutanoyl CoA <-> H2O + 4 Phenyl but 2 enoyl CoA | cytosol | - | WP_007876322.1 | -
RHACOAEP40: R hydroxy phenyl acyl CoA thioesterase  Phenyl C40 | 3 Hydroxyphenylbutanoyl CoA + H2O -> 3 Hydroxyphenylbutanoic acid + Coenzyme A + H+ | cytosol | - | WP_079212414.1 | -
ACSPHACP50: R 3 Hydroxyacid Acyl CoA Synthetase  Phenyl C50 | 3 Hydroxy 5 phenylpentanoic acic + ATP + Coenzyme A -> 3 Hydroxyphenylpentanoyl CoA + AMP + Diphosphate | cytosol | - | - | -
RECOAH16: 3 hydroxyacyl Coa dehydratase   3R  3 hydroxyphenylpentanoyl CoA | 3 Hydroxyphenylpentanoyl CoA <-> H2O + Phenyl pent 2 enoyl CoA | cytosol | - | WP_007876322.1 | -
RHACOAEP50: R hydroxy phenyl acyl CoA thioesterase  Phenyl C50 | 3 Hydroxyphenylpentanoyl CoA + H2O -> 3 Hydroxy 5 phenylpentanoic acic + Coenzyme A + H+ | cytosol | - | WP_079212414.1 | -
ACSPHACP60: R 3 Hydroxyacid Acyl CoA Synthetase  Phenyl C60 | 3 Hydroxy 6 phenylhexanoic acid + ATP + Coenzyme A -> 3 Hydroxyphenylhexanoyl CoA + AMP + Diphosphate | cytosol | - | - | -
RECOAH15: 3 hydroxyacyl Coa dehydratase   3R  3 hydroxyphenylhexanoyl CoA | 3 Hydroxyphenylhexanoyl CoA <-> H2O + Phenyl hexa 2 enoyl CoA | cytosol | - | WP_007876322.1 | -
RHACOAEP60: R hydroxy phenyl acyl CoA thioesterase  Phenyl C60 | 3 Hydroxyphenylhexanoyl CoA + H2O -> 3 Hydroxy 6 phenylhexanoic acid + Coenzyme A + H+ | cytosol | - | WP_079212414.1 | -
ACSPHACP70: R 3 Hydroxyacid Acyl CoA Synthetase  Phenyl C70 | 3 Hydroxy 7 phenylheptanoic acid + ATP + Coenzyme A -> 3 Hydroxyphenylheptanoyl CoA + AMP + Diphosphate | cytosol | - | - | -
RECOAH14: 3 hydroxyacyl Coa dehydratase   3R  3 hydroxyphenylheptanoyl CoA | 3 Hydroxyphenylheptanoyl CoA <-> H2O + Phenyl hepta 2 enoyl CoA | cytosol | - | WP_007876322.1 | -
RHACOAEP70: R hydroxy phenyl acyl CoA thioesterase  Phenyl C70 | 3 Hydroxyphenylheptanoyl CoA + H2O -> 3 Hydroxy 7 phenylheptanoic acid + Coenzyme A + H+ | cytosol | - | WP_079212414.1 | -
ACSPHACP80: R 3 Hydroxyacid Acyl CoA Synthetase  Phenyl C80 | 3 Hydroxy 8 phenyloctanoic acid + ATP + Coenzyme A -> 3 Hydroxyphenyloctanoyl CoA + AMP + Diphosphate | cytosol | - | - | -
RECOAH13: 3 hydroxyacyl Coa dehydratase   3R  3 hydroxyphenyloctanoyl CoA | 3 Hydroxyphenyloctanoyl CoA <-> H2O + Phenyl octa 2 enoyl CoA | cytosol | - | WP_007876322.1 | -
RHACOAEP80: R hydroxy phenyl acyl CoA thioesterase  Phenyl C80 | 3 Hydroxyphenyloctanoyl CoA + H2O -> 3 Hydroxy 8 phenyloctanoic acid + Coenzyme A + H+ | cytosol | - | WP_079212414.1 | -
ACSPHACP90: R 3 Hydroxyacid Acyl CoA Synthetase  Phenyl C90 | 3 Hydroxy 9 phenylnonanoic acid + ATP + Coenzyme A -> 3 Hydroxyphenylnonanoyl CoA + AMP + Diphosphate | cytosol | - | - | -
RECOAH12: 3 hydroxyacyl Coa dehydratase   3R  3 hydroxyphenylnonanoyl CoA | 3 Hydroxyphenylnonanoyl CoA <-> H2O + Phenyl nona 2 enoyl CoA | cytosol | - | WP_007876322.1 | -
RHACOAEP90: R hydroxy phenyl acyl CoA thioesterase  Phenyl C90 | 3 Hydroxyphenylnonanoyl CoA + H2O -> 3 Hydroxy 9 phenylnonanoic acid + Coenzyme A + H+ | cytosol | - | WP_079212414.1 | -
ACSPHACT40: R 3 Hydroxyacid Acyl CoA Synthetase  Acetylthio C40 | 3 Hydroxy 4 acetylthiobutanoic acid + ATP + Coenzyme A -> 3 Hydroxy 4 acetylthiobutanyl CoA + AMP + Diphosphate | cytosol | - | - | -
RECOAH20: 3 hydroxyacyl Coa dehydratase   3R  3 hydroxy 4 acetylthiobutanoyl CoA | 3 Hydroxy 4 acetylthiobutanyl CoA <-> 4 acetylthiobut 2 enoyl CoA + H2O | cytosol | - | WP_007876322.1 | -
RHACOAET40: R hydroxy acetylthio acyl CoA thioesterase  Acetylthio C40 | 3 Hydroxy 4 acetylthiobutanyl CoA + H2O -> 3 Hydroxy 4 acetylthiobutanoic acid + Coenzyme A + H+ | cytosol | - | WP_079212414.1 | -
ACSPHACT60: R 3 Hydroxyacid Acyl CoA Synthetase  Acetylthio C60 | 3 Hydroxy 6acetylthiohexanoic acid + ATP + Coenzyme A -> 3 Hydroxy 6 acetylthiohexanoyl CoA + AMP + Diphosphate | cytosol | - | - | -
RECOAH19: 3 hydroxyacyl Coa dehydratase   3R  3 hydroxy 6 acetylthiohexanoyl CoA | 3 Hydroxy 6 acetylthiohexanoyl CoA <-> 6 acetylthiohex 2 enoyl CoA + H2O | cytosol | - | WP_007876322.1 | -
RHACOAET60: R hydroxy acetylthio acyl CoA thioesterase  Acetylthio C60 | 3 Hydroxy 6 acetylthiohexanoyl CoA + H2O -> 3 Hydroxy 6acetylthiohexanoic acid + Coenzyme A + H+ | cytosol | - | WP_079212414.1 | -

Genes: WP_079212414.1, WP_007876322.1